AGORA2 Staphylococcus aureus M1068: Vitamin B2 metabolism
Organism: Staphylococcus aureus M1068
14 reactions and 13 genes.

1. 3,4-Dihydroxy-2-butanone-4-phosphate synthase (DB4PS), EC 4.1.99.12
   D-ribulose 5-phosphate(2-) → 3,4-dihydroxy-2-butanone 4-phosphate + Formate + H+  (cytosol)
   Genes: 1169263.3.1635_6.peg

2. riboflavin synthase (RBFSa), EC 2.5.1.9
   4-(1-D-Ribitylamino)-5-aminouracil + 3,4-dihydroxy-2-butanone 4-phosphate → 6,7-Dimethyl-8-(1-D-ribityl)lumazine + 2 H2O + phosphate  (cytosol)
   Genes: 1169263.3.1634_8.peg

3. riboflavin synthase (RBFSb), EC 2.5.1.9
   2 6,7-Dimethyl-8-(1-D-ribityl)lumazine → 4-(1-D-Ribitylamino)-5-aminouracil + Riboflavin  (cytosol)
   Genes: 1169263.3.1636_10.peg

4. Riboflavin Kinase (RBFK), EC 2.7.1.26
   ATP + Riboflavin → ADP + FMN + H+  (cytosol)
   Genes: 1169263.3.1142_17_19.peg

5. FMN Adenylyltransferase (FMNAT), EC 2.7.7.2
   ATP + FMN + H+ → FAD + Diphosphate  (cytosol)
   Genes: 1169263.3.1142_17_19.peg

6. FMN reductase (FMNRx), EC 1.5.1.29
   FMN + H+ + NADH → Reduced FMN + NAD+  (cytosol)
   Genes: WW1_RS05450

7. diaminohydroxyphosphoribosylaminopryrimidine deaminase (25drapp) (DHPPDA2), EC 3.5.4.26
   2,5-Diamino-6-(ribosylamino)-4-(3H)-pyrimidinone 5-phosphate + H2O + H+ → 5-Amino-6-(5-phosphoribosylamino)uracil + Ammonium  (cytosol)
   Genes: 1169263.3.1637_2_5.peg

8. 5-amino-6-(5-phosphoribosylamino)uracil reductase (APRAUR), EC 1.1.1.193
   5-Amino-6-(5-phosphoribosylamino)uracil + H+ + NADPH → 5-Amino-6-(5-phosphoribitylamino)uracil + NADP+  (cytosol)
   Genes: 1169263.3.1637_2_5.peg

9. pyrimidine phosphatase (PMDPHT), EC 3.1.3.-
   5-Amino-6-(5-phosphoribitylamino)uracil + H2O → 4-(1-D-Ribitylamino)-5-aminouracil + phosphate  (cytosol)
   Genes: 1169263.3.839.peg

10. Ferroxidase (FERO), EC 1.16.3.1
   4 Fe2+ + 4 H+ + O2 → 4 Fe3+ + 2 H2O  (cytosol)
   Genes: WW1_RS14450

11. GTP cyclohydrolase II (GTPCII), EC 3.5.4.25
   GTP + 3 H2O → 2,5-Diamino-6-hydroxy-4-(5-phosphoribosylamino)-pyrimidine + Formate + 2 H+ + Diphosphate  (cytosol)
   Genes: 1169263.3.1635_6.peg

12. diaminohydroxyphosphoribosylaminopyrimidine deaminase (DHPPDA), EC 3.5.4.26
   2,5-Diamino-6-hydroxy-4-(5-phosphoribosylamino)-pyrimidine + H2O + H+ → 5-Amino-6-(5-phosphoribosylamino)uracil + Ammonium  (cytosol)
   Genes: WW1_RS12230 and WW1_RS12230

13. GTP diphosphokinase (GTPDPK), EC 2.7.6.5
   ATP + GTP → AMP + Guanosine 3-diphosphate 5-triphosphate + H+  (cytosol)
   Genes: WW1_RS11585 or (WW1_RS08480 or WW1_RS16250)

14. 5-Nucleotidase (dTMP) (NTD5_a), EC 3.1.3.35, 3.1.3.5, 3.1.3.89
   H2O + NMN → phosphate + N-Ribosylnicotinamide  (cytosol)
   Genes: WW1_RS17390

Genes: 1169263.3.1637_2_5.peg, 1169263.3.1635_6.peg, WW1_RS12230, WW1_RS14450, 1169263.3.1142_17_19.peg, WW1_RS05450, WW1_RS11585, WW1_RS08480, WW1_RS16250, WW1_RS17390, 1169263.3.839.peg, 1169263.3.1634_8.peg, 1169263.3.1636_10.peg